Triacylglycerol Metabolism TG(14:0/14:1(9Z)/15:0) (SMP0006783, PW007641)

Organism: Saccharomyces cerevisiae
Category: Metabolic

Description
A triglyceride (TG, triacylglycerol, TAG, or triacylglyceride) is an ester derived from glycerol and three fatty acids. The biosynthesis of triacylglycerol is localized to the endoplasmic reticulum membrane and starts with glycerol 3-phosphate reacting with acyl-CoA through a glycerol-3-phosphate O-acyltransferase resulting in the release of lysophosphatidic acid (LPA). This, in turn, reacts with an acyl-CoA through a lipase complex resulting in the release of CoA and phosphatidic acid. Phosphatidic acid reacts with water through a phosphatidic acid phosphohydrolase 1 resulting in the release of a phosphate and a diacylglycerol. This reaction can be reversed through a CTP-dependent diacylglycerol kinase. The diacylglycerol reacts in the endoplasmic reticulum with an acyl-CoA through a diacylglycerol O-acyltransferase resulting in the release of coenzyme A and a triacylglycerol. Triacylglycerol metabolism begins with a reaction with water through lipase resulting in the release of a fatty acid, hydrogen ion, and a diacylglycerol. Diacylglycerol then reacts with a lipase 3 resulting in the release of a fatty acid and a monoacylglycerol. Monoacylglycerol reacts with monoglyceride lipase resulting in the release of a fatty acid in glycerol.

Proteins
Lipase 3 (TGL3, P40308); Lipase 2 (TGL2, P54857); Lipase 5 (TGL5, Q12043); Lipase 4 (TGL4, P36165); Diacylglycerol O-acyltransferase 1 (DGA1, Q08650); Sterol esterase TGL1 (TGL1, P34163); Monoglyceride lipase (YJU3, P28321); Glycerol-3-phosphate O-acyltransferase 2 (GPT2, P36148); Glycerol-3-phosphate O-acyltransferase 1 (SCT1, P32784); acyl-CoA:lyso-phospholipid acyltransferase (ALE1, Q08548); Probable 1-acyl-sn-glycerol-3-phosphate acyltransferase (SLC1, P33333); Lysophosphatidic acid:oleoyl-CoA acyltransferase 1 (LOA1, Q06508); glycerol-3-phosphate O-acyltransferase / dihydroxyacetone phosphate acyltransferase (GPT2, P36148); CTP-dependent diacylglycerol kinase 1 (DGK1, Q12382); Phosphatidic acid phosphohydrolase 1 (PAH1, P32567)

Metabolites
CDP; Coenzyme A; Cytidine triphosphate; DG(14:0/15:0/0:0); Fatty Acid; Glycerol; Glycerol 3-phosphate; Hydrogen Ion; LPA(14:0/0:0); MG(14:1(9Z)/0:0/0:0); PA(14:0/15:0); Palmitic acid; Phosphate; TG(14:0/14:1(9Z)/15:0); Water; long-chain fatty acyl-CoA

Reactions and transport
1. long-chain fatty acyl-CoA + Glycerol 3-phosphate => Coenzyme A + LPA(14:0/0:0); catalyst: Glycerol-3-phosphate O-acyltransferase (GPT2, SCT1); EC 2.3.1.15,2.3.1.42
2. long-chain fatty acyl-CoA + LPA(14:0/0:0) => Coenzyme A + PA(14:0/15:0); catalyst: oleoyl-CoA: lysophosphatidate acyltransferase (LOA1, ALE1, TGL4, SLC1, TGL5); EC 2.3.1.23,2.3.1.51
3. Water + PA(14:0/15:0) => DG(14:0/15:0/0:0) + Phosphate; catalyst: Phosphatidic acid phosphohydrolase 1 (PAH1); EC 3.1.3.4
4. Water + DG(14:0/15:0/0:0) => Palmitic acid + MG(14:1(9Z)/0:0/0:0) + Hydrogen Ion; catalyst: Lipase 3 (TGL3); EC 3.1.1.3
5. MG(14:1(9Z)/0:0/0:0) + DG(14:0/15:0/0:0) => TG(14:0/14:1(9Z)/15:0)
6. Water + TG(14:0/14:1(9Z)/15:0) => Hydrogen Ion + DG(14:0/15:0/0:0) + Fatty Acid; catalyst: triacylglycerol lipase complex (TGL3, TGL4, TGL5, TGL1, TGL2); EC 3.1.1.13
7. long-chain fatty acyl-CoA + DG(14:0/15:0/0:0) => Coenzyme A + TG(14:0/14:1(9Z)/15:0); catalyst: Diacylglycerol O-acyltransferase 1 (DGA1); EC 2.3.1.20,2.3.1.22
8. Cytidine triphosphate + DG(14:0/15:0/0:0) => CDP + PA(14:0/15:0) + Hydrogen Ion; catalyst: CTP-dependent diacylglycerol kinase 1 (DGK1); EC 2.7.1.174
9. Water + MG(14:1(9Z)/0:0/0:0) => Glycerol + Palmitic acid + Hydrogen Ion; catalyst: Monoglyceride lipase (YJU3); EC 3.1.1.23
10. long-chain fatty acyl-CoA + Glycerol 3-phosphate => Coenzyme A + LPA(14:0/0:0); catalyst: glycerol-3-phosphate O-acyltransferase / dihydroxyacetone phosphate acyltransferase (GPT2); EC 2.3.1.15,2.3.1.42

References
PMID 10515935, PMID 16916618, PMID 16267052